blankName (QuantitativeBiology/ai-hackathon-humangem): Glycerophospholipid metabolism
Organism: Homo sapiens
102 reactions and 106 genes.

1. ATP:glycerol 3-phosphotransferase, EC 2.7.1.30
   ATP + glycerol => ADP + H+ + sn-glycerol-3-phosphate  (mitochondria)
   Genes: GK5 or GK2 or GK or GK3
   Evidence: PMID 6316940

2. acyl-CoA:sn-glycerol-3-phosphate 1-O-acyltransferase, EC 2.3.1.15
   sn-glycerol-3-phosphate + acyl-CoA pool => CoA + 1-acylglycerol-3P pool  (mitochondria)
   Genes: GPAM or GPAT3 or GPAT4 or GPAT2
   Evidence: PMID 12573444, 17170135, 17389595

3. acyl-CoA:1-acyl-sn-glycerol-3-phosphate 2-O-acyltransferase, EC 2.3.1.51
   1-acylglycerol-3P pool + acyl-CoA pool => CoA + phosphatidate-CL pool  (mitochondria)
   Genes: ABHD5 or AGPAT4 or MBOAT2 or AGPAT5 or AGPAT3 or AGPAT2 or MBOAT1 or LCLAT1 or AGPAT1
   Evidence: PMID 16620771

4. MAR00581, EC 2.7.7.41
   CTP + H+ + phosphatidate-CL pool => CDP-diacylglycerol-CL pool + PPi  (mitochondria)
   Genes: CDS2 or CDS1
   Evidence: PMID 1330695, 9115637

5. MAR00582, EC 2.7.8.5
   CDP-diacylglycerol-CL pool + sn-glycerol-3-phosphate => CMP + H+ + PGP-CL pool  (mitochondria)
   Genes: PGS1
   Evidence: PMID 10799718, 12531542, 566612

6. MAR00584, EC 3.1.3.27
   H2O + PGP-CL pool => PG-CL pool + Pi  (mitochondria)
   Evidence: PMID 10799718, 12531542, 566612

7. CDP-diacylglycerol:phosphatidylglycerol 3-phosphatidyltransferase, EC 2.7.8.-
   CDP-diacylglycerol-CL pool + PG-CL pool => CL pool + CMP + H+  (mitochondria)
   Genes: CRLS1
   Evidence: PMID 10799718, 12531542, 1550861, 566612, 7833797

8. sn-Glycerol-3-phosphate:NAD+ 2-oxidoreductase, EC 1.1.1.8
   DHAP + H+ + NADH => NAD+ + sn-glycerol-3-phosphate  (cytosol)
   Genes: GPD1L or GPD1
   Evidence: PMID 16460752, 17045662, 7772607

9. CDPglycerol phosphoglycerohydrolase
   CDP-glycerol + H2O <=> CMP + 2 H+ + sn-glycerol-3-phosphate  (cytosol)
   Genes: ADPRM

10. Phosphatidyl-CMP: Glycerophosphate Phosphatidyltransferase, EC 2.7.8.11
   sn-glycerol-3-phosphate + CDP-diacylglycerol-CL pool => CMP + H+ + PGP-CL pool  (cytosol)
   Genes: PGS1
   Evidence: PMID 10799718

11. Phosphatidylglycerol Phosphate Phosphatase (Homo Sapiens), EC 3.1.3.27
   H2O + PGP-CL pool => Pi + PG-CL pool  (cytosol)
   Genes: PTPMT1
   Evidence: PMID 10799718

12. Cardiolipin Synthase (Homo Sapiens), EC 2.3.1.21
   PG-CL pool + CDP-diacylglycerol-CL pool => CL pool + CMP + H+  (cytosol)
   Genes: CRLS1
   Evidence: PMID 10799718

13. sn-Glycerol-3-phosphate:NAD+ 2-oxidoreductase, EC 1.1.1.8
   DHAP + H+ + NADH => NAD+ + sn-glycerol-3-phosphate  (peroxisome)
   Genes: GPD1L or GPD1
   Evidence: PMID 17045662, 7772607

14. acyl-CoA:1-acyl-sn-glycerol-3-phosphate 2-O-acyltransferase, EC 2.3.1.51
   1-acylglycerol-3P pool + acyl-CoA pool => CoA + phosphatidate-LD-PC pool  (cytosol)
   Genes: ABHD5 or AGPAT4 or MBOAT2 or AGPAT5 or AGPAT3 or AGPAT2 or MBOAT1 or LCLAT1 or AGPAT1
   Evidence: PMID 16620771

15. 1,2-diacyl-sn-glycerol 3-phosphate phosphohydrolase, EC 3.1.3.4
   H2O + phosphatidate-LD-PC pool => 1,2-diacylglycerol-LD-PC pool + Pi  (cytosol)
   Genes: PLPP1 or LPIN2 or PLPPR2 or PLPPR4 or PLPPR3 or LPIN3 or LPIN1 or PLPP2 or PLPP5 or PLPP3 or PLPP4
   Evidence: PMID 8403799, 9370313

16. MAR00625, EC 2.7.8.2
   1,2-diacylglycerol-LD-PC pool + CDP-choline => CMP + H+ + PC-LD pool  (cytosol)
   Genes: CHPT1 or CEPT1
   Evidence: PMID 3029085, 6295501

17. MAR00623, EC 2.7.8.29
   PC-LD pool + serine => choline + PS-LD pool  (cytosol)
   Genes: PTDSS1
   Evidence: PMID 10718344, 10600531

18. ATP:choline phosphotransferase, EC 2.7.1.32
   ATP + choline => ADP + H+ + phosphocholine  (cytosol)
   Genes: CHKB or CHKA
   Evidence: PMID 11964179, 1618328, 199433, 9370318

19. CTP:choline-phosphate cytidylyltransferase, EC 2.7.7.15
   CTP + H+ + phosphocholine => CDP-choline + PPi  (cytosol)
   Genes: PCYT1B or PCYT1A
   Evidence: PMID 10480912, 2557076, 8385107, 9593753

20. MAR00468, EC 2.7.8.2
   1,2-diacylglycerol-bile-PC pool + CDP-choline => bile-PC pool + CMP + H+  (cytosol)
   Genes: CHPT1 or CEPT1
   Evidence: PMID 3029085, 6295501

21. Phosphocholine phosphohydrolase, EC 3.1.3.75
   H2O + phosphocholine => choline + Pi  (cytosol)
   Genes: PHOSPHO1

22. Acetyl-CoA:choline O-acetyltransferase, EC 2.3.1.6
   acetyl-CoA + choline => acetylcholine + CoA  (cytosol)
   Genes: CHAT

23. Acetylcholine aectylhydrolase, EC 3.1.1.7, 3.1.1.8
   acetylcholine + H2O => acetate + choline + H+  (cytosol)
   Genes: ACHE or BCHE

24. Phsophatidyl-L-serine carboxy-lyase, EC 4.1.1.65
   H+ + PS-LD pool => CO2 + PE-LD pool  (cytosol)
   Genes: PISD

25. L-1-phosphatidylethanolamine:L-serine phosphatidyltransferase, EC 2.7.8.29
   PE-LD pool + serine => ethanolamine + PS-LD pool  (cytosol)
   Genes: PTDSS2
   Evidence: PMID 15052332

26. ethanolamine ammonia-lyase (acetaldehyde-forming), EC 4.3.1.7
   ethanolamine => acetaldehyde + H+ + NH3  (cytosol)

27. ATP:ethanolamine O-phosphotransferase, EC 2.7.1.82
   ATP + ethanolamine => ADP + ethanolamine-phosphate + H+  (cytosol)
   Genes: CHKB or CHKA or ETNK1 or ETNK2
   Evidence: PMID 216713, 9370318

28. Phosphoethanolamine phosphohydrolase, EC 3.1.3.75
   ethanolamine-phosphate + H2O => ethanolamine + Pi  (cytosol)
   Genes: PHOSPHO1
   Evidence: PMID 14983068

29. CTP:ethanolamine-phosphate cytidylyltransferase, EC 2.7.7.14
   CTP + ethanolamine-phosphate + H+ => CDP-ethanolamine + PPi  (cytosol)
   Genes: PCYT2
   Evidence: PMID 8385107

30. CDPethanolamine:1,2-diacylglycerol ethanolaminephosphotransferase, EC 2.7.8.1
   1,2-diacylglycerol-LD-PE pool + CDP-ethanolamine => CMP + H+ + PE-LD pool  (cytosol)
   Genes: CEPT1 or SELENOI
   Evidence: PMID 17132865

31. phosphatidylethanolamine phosphatidohydrolase, EC 3.1.4.4
   H2O + PE-LD pool => ethanolamine + H+ + phosphatidate-LD-PE pool  (cytosol)
   Genes: PLD1 or PLD2
   Evidence: PMID 1869526

32. 1,2-diacyl-sn-glycerol 3-phosphate phosphohydrolase, EC 3.1.3.4
   H2O + phosphatidate-LD-PE pool => 1,2-diacylglycerol-LD-PE pool + Pi  (cytosol)
   Genes: PLPP1 or LPIN2 or PLPPR2 or PLPPR4 or PLPPR3 or LPIN3 or LPIN1 or PLPP2 or PLPP5 or PLPP3 or PLPP4
   Evidence: PMID 8403799, 9370313

33. phosphatidylethanolamine 2-acylhydrolase, EC 3.1.1.4
   H2O + PE-LD pool => 1-acyl-PE pool + H+ + fatty acid pool  (cytosol)
   Genes: PLA2G10 or PLA2G3 or PLA2G4C or PLA2G4A or PLA2G2D or PLA2G12A or PLA2G5 or PLA2G2F or PLA2G4D or PLB1 or PLA2G4F or PLA2G1B or PLAAT3 or PLA2G6 or PLA2G4E or PLA2G2A or PLA2G2E or PLA2G4B

34. Acyl-CoA:1-acyl-sn-glycero-3-phosphoethanolamine O-acyltransferase, EC 2.3.1.23
   1-acyl-PE pool + acyl-CoA pool => CoA + PE-LD pool  (cytosol)
   Genes: LPCAT2 or LPCAT3 or LPCAT1 or LPCAT4

35. S-adenosyl-L-methionine:phosphatidylethanolamine N-methyltransferase, EC 2.1.1.17
   PE-LD pool + SAM => H+ + PE-NME-LD pool + SAH  (cytosol)
   Genes: PEMT

36. S-adenosyl-L-methionine:phosphatidyl-N-methylethanolamine N-methyltransferase, EC 2.1.1.17
   PE-NME-LD pool + SAM => H+ + PPE-NME2-LD pool + SAH  (cytosol)
   Genes: PEMT
   Evidence: PMID 12431977

37. S-adenosyl-L-methionine:phosphatidyl-N-dimethylethanolamine N-methyltransferase, EC 2.1.1.17
   PPE-NME2-LD pool + SAM => H+ + PC-LD pool + SAH  (cytosol)
   Genes: PEMT
   Evidence: PMID 12431977

38. phosphatidylcholine phosphatidohydrolase, EC 3.1.4.4
   H2O + PC-LD pool => choline + H+ + phosphatidate-LD-PC pool  (cytosol)
   Genes: PLD1 or PLD2 or PLD6
   Evidence: PMID 10425394, 10818442, 1869526

39. phosphatidylcholine 2-acylhydrolase, EC 3.1.1.4
   H2O + PC-LD pool => 2-lysolecithin pool + H+ + fatty acid pool  (cytosol)
   Genes: PLA2G10 or PLA2G3 or PLA2G4C or PLA2G4A or PLA2G2D or PLA2G12A or PLA2G5 or PLA2G2F or PLA2G4D or PLB1 or PLA2G4F or PLA2G1B or PLAAT3 or PLA2G6 or PLA2G4E or PLA2G2A or PLA2G2E or PLA2G4B
   Evidence: PMID 11275266, 14744027, 7356635

40. Acyl-CoA:1-acyl-sn-glycero-3-phosphocholine O-acyltransferase, EC 2.3.1.23
   2-lysolecithin pool + acyl-CoA pool => CoA + PC-LD pool  (cytosol)
   Genes: LPCAT2 or LPCAT3 or LPCAT1 or LPCAT4

41. Phosphatidylcholine:sterol O-acyltransferase, EC 2.3.1.43
   cholesterol + PC-LD pool => 2-lysolecithin pool + cholesterol-ester pool  (cytosol)
   Genes: LCAT
   Evidence: PMID 4335615, 4340992, 9829992

42. 1-Acyl-sn-glycero-3-phosphocholine acylhydrolase, EC 3.1.1.5
   2-lysolecithin pool + H2O => H+ + sn-glycerol-3-PC + fatty acid pool  (cytosol)
   Genes: LYPLA2 or PNPLA6 or PLA2G15 or PLA2G4A or LYPLA1 or PNPLA7 or PNPLA8 or PLB1 or ASPG or CLCF1

43. sn-Glycero-3-phosphocholine glycerophosphohydrolase, EC 3.1.4.2
   H2O + sn-glycerol-3-PC => choline + H+ + sn-glycerol-3-phosphate  (cytosol)
   Genes: GPCPD1

44. sn-Glycero-3-phosphocholine cholinephosphohydrolase, EC 3.1.4.38
   H2O + sn-glycerol-3-PC => glycerol + H+ + phosphocholine  (cytosol)
   Genes: ENPP6

45. ATP:glycerol 3-phosphotransferase, EC 2.7.1.30
   ATP + glycerol => ADP + H+ + sn-glycerol-3-phosphate  (cytosol)
   Genes: GK5 or GK2 or GK or GK3
   Evidence: PMID 15845384, 6316940

46. Glycerophosphocholine Phosphodiesterase, EC 3.1.4.2
   H2O + sn-glycerol-3-PC => choline + H+ + Glycerol 2-Phosphate  (cytosol)
   Genes: GPCPD1
   Evidence: PMID 182119, 3829393

47. MAR07597
   alkyl-glycerone-3-phosphate + 2 H+ + NADPH + fatty acid pool => 2-acyl-1-alkyl-sn-glycero-3-phosphate + H2O + NADP+  (cytosol)

48. 1-Acyl-sn-glycero-3-phosphoethanolamine aldehydohydrolase, EC 3.1.1.5
   1-acyl-PE pool + H2O => H+ + sn-glycerol-3-PE + fatty acid pool  (cytosol)
   Genes: LYPLA2 or PNPLA6 or PLA2G15 or PLA2G4A or LYPLA1 or PNPLA7 or PNPLA8 or PLB1 or ASPG or CLCF1

49. sn-Glycero-3-phosphoethanolamine glycerophosphohydrolase, EC 3.1.4.2
   H2O + sn-glycerol-3-PE => ethanolamine + H+ + sn-glycerol-3-phosphate  (cytosol)
   Genes: GPCPD1

50. CDPethanolamine:1,2-diacylglycerol ethanolaminephosphotransferase, EC 2.7.8.1
   1,2-diacylglycerol-LD-PS pool + CDP-ethanolamine => CMP + H+ + PE-PS-LD pool  (cytosol)
   Genes: CEPT1 or SELENOI
   Evidence: PMID 17132865

51. Phsophatidyl-L-serine carboxy-lyase, EC 4.1.1.65
   CO2 + PE-PS-LD pool => H+ + PS-LD pool  (cytosol)
   Genes: PISD
   Evidence: PMID 15052332, 6859873, 9211308

52. MAR00660, EC 3.1.4.4
   H2O + PS-LD pool => H+ + phosphatidate-LD-PS pool + serine  (cytosol)
   Genes: PLD1 or PLD2
   Evidence: PMID 11182251

53. 1,2-diacyl-sn-glycerol 3-phosphate phosphohydrolase, EC 3.1.3.4
   H2O + phosphatidate-LD-PS pool => 1,2-diacylglycerol-LD-PS pool + Pi  (cytosol)
   Genes: PLPP1 or LPIN2 or PLPPR2 or PLPPR4 or PLPPR3 or LPIN3 or LPIN1 or PLPP2 or PLPP5 or PLPP3 or PLPP4
   Evidence: PMID 8403799, 9370313

54. S-Adenosyl-L-methionine:ethanolamine-phosphate N-methyltransferase, EC 2.1.1.103
   ethanolamine-phosphate + SAM => H+ + N-methylethanolamine-phosphate + SAH  (cytosol)
   Genes: CYP27A1
   Evidence: PMID 2403362

55. S-Adenosyl-L-methionine:methylethanolamine phosphate N-methyltransferase, EC 2.1.1.103
   N-methylethanolamine-phosphate + SAM => 2 H+ + phosphodimethylethanolamine + SAH  (cytosol)
   Genes: CYP27A1
   Evidence: PMID 2403362

56. S-Adenosyl-L-methionine:phosphodimethylethanolamine N-methyltransferase, EC 2.1.1.103
   phosphodimethylethanolamine + SAM => phosphocholine + SAH  (cytosol)
   Genes: CYP27A1
   Evidence: PMID 2403362

57. acyl-CoA:1-acyl-sn-glycerol-3-phosphate 2-O-acyltransferase, EC 2.3.1.51
   1-acylglycerol-3P pool + acyl-CoA pool => CoA + phosphatidate-LD-PE pool  (cytosol)
   Genes: ABHD5 or AGPAT4 or MBOAT2 or AGPAT5 or AGPAT3 or AGPAT2 or MBOAT1 or LCLAT1 or AGPAT1
   Evidence: PMID 16620771

58. acyl-CoA:1-acyl-sn-glycerol-3-phosphate 2-O-acyltransferase, EC 2.3.1.51
   1-acylglycerol-3P pool + acyl-CoA pool => CoA + phosphatidate-LD-PS pool  (cytosol)
   Genes: ABHD5 or AGPAT4 or MBOAT2 or AGPAT5 or AGPAT3 or AGPAT2 or MBOAT1 or LCLAT1 or AGPAT1
   Evidence: PMID 16620771

59. acyl-CoA:1-acyl-sn-glycerol-3-phosphate 2-O-acyltransferase, EC 2.3.1.51
   1-acylglycerol-3P pool + acyl-CoA pool => CoA + phosphatidate-LD-PI pool  (cytosol)
   Genes: ABHD5 or AGPAT4 or MBOAT2 or AGPAT5 or AGPAT3 or AGPAT2 or MBOAT1 or LCLAT1 or AGPAT1
   Evidence: PMID 16620771

60. 1,2-diacyl-sn-glycerol 3-phosphate phosphohydrolase, EC 3.1.3.4
   H2O + phosphatidate-LD-PI pool => 1,2-diacylglycerol-LD-PI pool + Pi  (cytosol)
   Genes: PLPP1 or LPIN2 or PLPPR2 or PLPPR4 or PLPPR3 or LPIN3 or LPIN1 or PLPP2 or PLPP5 or PLPP3 or PLPP4
   Evidence: PMID 8403799, 9370313

61. Phosphatidate Cytidylyltransferase, EC 2.7.7.41
   CTP + H+ + phosphatidate-LD-PI pool => CDP-diacylglycerol-LD-PI pool + PPi  (cytosol)
   Genes: CDS2 or CDS1
   Evidence: PMID 1330695, 9370329

62. CDP-diacylglycerol:myo-inositol 3-phosphatidyltransferase, EC 2.7.8.11
   CDP-diacylglycerol-LD-PI pool + inositol => CMP + H+ + PI pool  (cytosol)
   Genes: CDIPT
   Evidence: PMID 9370331

63. acyl-CoA:1-acyl-sn-glycerol-3-phosphate 2-O-acyltransferase, EC 2.3.1.51
   1-acylglycerol-3P pool + acyl-CoA pool => CoA + phosphatidate-LD-SM pool  (cytosol)
   Genes: ABHD5 or AGPAT4 or MBOAT2 or AGPAT5 or AGPAT3 or AGPAT2 or MBOAT1 or LCLAT1 or AGPAT1
   Evidence: PMID 16620771

64. 1,2-diacyl-sn-glycerol 3-phosphate phosphohydrolase, EC 3.1.3.4
   H2O + phosphatidate-LD-SM pool => 1,2-diacylglycerol-LD-SM pool + Pi  (cytosol)
   Genes: PLPP1 or LPIN2 or PLPPR2 or PLPPR4 or PLPPR3 or LPIN3 or LPIN1 or PLPP2 or PLPP5 or PLPP3 or PLPP4
   Evidence: PMID 8403799, 9370313

65. acyl-CoA:1-acyl-sn-glycerol-3-phosphate 2-O-acyltransferase, EC 2.3.1.51
   1-acylglycerol-3P-bile-PC pool + acyl-CoA-bile-PC pool => CoA + phosphatidate-bile-PC pool  (cytosol)
   Genes: ABHD5 or AGPAT4 or MBOAT2 or AGPAT5 or AGPAT3 or AGPAT2 or MBOAT1 or LCLAT1 or AGPAT1
   Evidence: PMID 16620771

66. 1,2-diacyl-sn-glycerol 3-phosphate phosphohydrolase, EC 3.1.3.4
   H2O + phosphatidate-bile-PC pool => 1,2-diacylglycerol-bile-PC pool + Pi  (cytosol)
   Genes: PLPP1 or LPIN2 or PLPPR2 or PLPPR4 or PLPPR3 or LPIN3 or LPIN1 or PLPP2 or PLPP5 or PLPP3 or PLPP4
   Evidence: PMID 15258914, 17463059

67. CDP-diacylglycerol:myo-inositol 3-phosphatidyltransferase, EC 2.7.8.11
   CDP-diacylglycerol-LD-PI pool + inositol => CMP + H+ + PI pool  (endoplasmic reticulum)
   Genes: CDIPT
   Evidence: PMID 9370331

68. MAR07591, EC 1.1.1.2
   NADP+ + 1-acylglycerol-3P pool <=> acylglycerone-phosphate + H+ + NADPH  (cytosol)
   Genes: AKR1A1
   Evidence: PMID 7669785

69. 1-Acyl-glycerone-3-phosphate:long-chain-alcohol O-3-phospho-2-oxopropanyltransferase, EC 2.5.1.26
   acylglycerone-phosphate + Hydroxy Alkyl Chain => alkyl-glycerone-3-phosphate + H+ + fatty acid pool  (peroxisome)
   Genes: AGPS

70. plasmanylethanolamine,ferrocytochrome b5:oxygen oxidoreductase (plasmenylethanolamine-forming), EC 1.14.99.19
   1-alkyl-2-acylglycerophosphoethanolamine + H+ + NADPH + O2 => 2 H2O + NADP+ + O-1-alk-1-enyl-2-acyl-sn-glycero-3-phosphoethanolamine  (cytosol)

71. 1-Alkyl-2-acetyl-sn-glycero-3-phosphocholine acetohydrolase, EC 3.1.1.47
   2-acetyl-1-alkyl-sn-glycero-3-phosphocholine + H2O => 1-organyl-2-lyso-sn-glycero-3-phosphocholine + acetate + H+  (extracellular)
   Genes: PLA2G7

72. ATP:glycerone phosphotransferase, EC 2.7.1.29
   ATP + glycerone => ADP + DHAP + H+  (extracellular)
   Genes: TKFC

73. Acetyl-CoA:choline O-acetyltransferase, EC 2.3.1.6
   acetylcholine + CoA <=> acetyl-CoA + choline  (nucleus)
   Genes: CHAT

74. Acetylcholine aectylhydrolase, EC 3.1.1.7, 3.1.1.8
   acetylcholine + H2O => acetate + choline + H+  (extracellular)
   Genes: ACHE or BCHE

75. 1-Alkyl-2-acetyl-sn-glycero-3-phosphocholine acetohydrolase, EC 3.1.1.47
   2-acetyl-1-alkyl-sn-glycero-3-phosphocholine + H2O => 1-alkyl-2-lysoglycerol-3-phosphocholine + acetate + H+  (extracellular)
   Genes: PLA2G7

76. MAR08522
   1-radyl-2-acyl-sn-glycero-3-phosphocholine + H2O => 1-alkyl-2-lysoglycerol-3-phosphocholine + H+ + fatty acid pool  (cytosol)

77. Acetyl-CoA:1-alkyl-sn-glycero-3-phosphocholine 2-O-acetyltransferase
   1-alkyl-2-lysoglycerol-3-phosphocholine + acetyl-CoA => 2-acetyl-1-alkyl-sn-glycero-3-phosphocholine + CoA  (cytosol)
   Genes: LPCAT2 or LPCAT1 or LPCAT4

78. 1-Alkyl-2-acetyl-sn-glycero-3-phosphocholine acetohydrolase, EC 3.1.1.47
   2-acetyl-1-alkyl-sn-glycero-3-phosphocholine + H2O => 1-organyl-2-lyso-sn-glycero-3-phosphocholine + acetate + H+  (cytosol)
   Genes: PAFAH1B1 or PAFAH1B3 or PAFAH2 or ASPG or PAFAH1B2

79. Acetyl-CoA:1-alkyl-sn-glycero-3-phosphocholine 2-O-acetyltransferase, EC 2.3.1.67
   1-organyl-2-lyso-sn-glycero-3-phosphocholine + acetyl-CoA => 2-acetyl-1-alkyl-sn-glycero-3-phosphocholine + CoA  (cytosol)
   Genes: LPCAT2 or LPCAT1

80. 1-Alkyl-2-acetyl-sn-glycero-3-phosphocholine acetohydrolase, EC 3.1.1.47
   2-acetyl-1-alkyl-sn-glycero-3-phosphocholine + H2O => 1-alkyl-2-lysoglycerol-3-phosphocholine + acetate + H+  (cytosol)
   Genes: PAFAH1B1 or PAFAH1B3 or PAFAH2 or ASPG or PAFAH1B2

81. MAR03824, EC 1.14.14.1
   1-alkyl-2-lysoglycerol-3-phosphocholine + H2O => choline + H+ + 1-Alkyl-Sn-Glycerol 3-Phosphate  (cytosol)

82. MAR03382
   acetyl-CoA + 1-Alkyl-Sn-Glycerol 3-Phosphate <=> CoA + 1-Alkyl-2-Acetyl-Sn-Glycerol 3-Phosphate  (cytosol)

83. Alkylacetylglycerophosphatase, EC 3.1.3.59
   H2O + 1-Alkyl-2-Acetyl-Sn-Glycerol 3-Phosphate <=> 1-alkyl-2-acetyl-sn-glycerol + Pi  (cytosol)
   Evidence: PMID 8786821

84. phosphatidylcholine phosphatidohydrolase, EC 3.1.4.4
   H2O + PC-LD pool => choline + H+ + phosphatidate-LD-PC pool  (Golgi apparatus)
   Genes: PLD1 or PLD2

85. Alkaline Phosphatase, EC 3.1.3.1
   DHAP + H2O => Pi + glycerone  (cytosol)
   Genes: ALPL or ALPP or ALPG or ALPI
   Evidence: PMID 3042787

86. Phosphatidate Cytidylyltransferase, EC 2.7.7.41
   CTP + H+ + phosphatidate-LD-PI pool => PPi + CDP-diacylglycerol-LD-PI pool  (mitochondria)
   Genes: CDS2 or CDS1

87. Diacylglycerol Phosphate Kinase (Homo Sapiens), EC 2.7.1.107
   1,2-diacylglycerol-LD-TAG pool + ATP <=> ADP + H+ + phosphatidate-LD-TAG pool  (nucleus)
   Genes: DGKZ or DGKI

88. Phosphatidylethanolamine N-Methyltransferase, EC 2.1.1.17
   PE-LD pool + 3 SAM => 3 H+ + PC-LD pool + 3 SAH  (endoplasmic reticulum)
   Genes: PEMT
   Evidence: PMID 9989271

89. phosphatidylcholine phosphatidohydrolase, EC 3.1.4.4
   H2O + PC-LD pool => choline + H+ + phosphatidate-LD-PC pool  (endoplasmic reticulum)
   Genes: PLD1 or PLD2

90. Phosphatidylserine Decarboxylase, EC 4.1.1.65
   H+ + PS-LD pool => CO2 + PE-LD pool  (mitochondria)
   Genes: PISD
   Evidence: PMID 15052331, 9370338

91. Phosphatidylethanolamine N-Methyltransferase, EC 2.1.1.17
   PE-LD pool + 3 SAM => 3 H+ + 3 SAH + PC-LD pool  (mitochondria)
   Genes: PEMT
   Evidence: PMID 9989271

92. Choline Phosphatase, EC 3.1.4.4
   H2O + PC-LD pool => choline + H+ + phosphatidate-LD-PC pool  (mitochondria)
   Genes: PLD1
   Evidence: PMID 11481335, 8530346

93. Phosphatidylethanolamine N-Methyltransferase, EC 2.1.1.17
   SAM + Phosphatidyl-N-Methylethanolamine => 2 H+ + SAH + Phosphatidyl-N-Dimethylethanolamine  (mitochondria)
   Genes: PEMT
   Evidence: PMID 12431977

94. Phosphatidylethanolamine N-Methyltransferase, EC 2.1.1.17
   SAM + Phosphatidyl-N-Dimethylethanolamine => SAH + PC-LD pool  (mitochondria)
   Genes: PEMT
   Evidence: PMID 12431977

95. Phosphatidylethanolamine N-Methyltransferase, EC 2.1.1.17
   SAM + Phosphatidyl-N-Methylethanolamine => 2 H+ + SAH + Phosphatidyl-N-Dimethylethanolamine  (endoplasmic reticulum)
   Genes: PEMT
   Evidence: PMID 12431977

96. Phosphatidylethanolamine N-Methyltransferase, EC 2.1.1.17
   SAM + Phosphatidyl-N-Dimethylethanolamine => PC-LD pool + SAH  (endoplasmic reticulum)
   Genes: PEMT
   Evidence: PMID 12431977

97. Alcohol Dehydrogenase (NADP+), EC 1.1.1.2
   H+ + NADPH + 1-Acylglycerone 3-Phosphate => NADP+ + Lysophosphatidic Acid  (cytosol)
   Genes: AKR1A1
   Evidence: PMID 7669785

98. Alcohol Dehydrogenase (NADP+), EC 1.1.1.2
   alkyl-glycerone-3-phosphate + H+ + NADPH => NADP+ + 1-Alkyl-Sn-Glycerol 3-Phosphate  (cytosol)
   Genes: AKR1A1
   Evidence: PMID 3615425

99. Phospholipase D, EC 3.1.4.4
   H2O + PS-LD pool => H+ + serine + phosphatidate-LD-PS pool  (Golgi apparatus)
   Genes: PLD1
   Evidence: PMID 11182251

100. Phospholipase D, EC 3.1.4.4
   H2O + PS-LD pool => H+ + serine + phosphatidate-LD-PS pool  (endoplasmic reticulum)
   Genes: PLD1
   Evidence: PMID 11182251

101. Secretion of VLDL
   Very Low Density Lipoprotein [cytosol] => Very Low Density Lipoprotein [extracellular]
   Evidence: PMID 12624568
   Note: ISBN:9781904798323;ISBN:9781282335806

102. Secretion of Chylomicron
   Chylomicron Lipoprotein [cytosol] => Chylomicron Lipoprotein [extracellular]
   Evidence: PMID 12624568
   Note: ISBN:9781904798323;ISBN:9781282335806